bin18_SPAdes_re-assembly_contigs.fa_assembly.RAST.mdl (vicru93/Community-scale-metabolic-modelling-in-AD): Propanoate metabolism
Organism: an organism or community that the file does not name
5 reactions and 14 genes.
The model file names no subsystems; reactions are grouped by the subsystem or pathway that their identifiers have in BiGG, VMH, KEGG or MetaCyc, so a group may be only a fragment of its pathway.

- CoA + Propionyladenylate → AMP + H+ + Propionyl-CoA in the cytosol. Propionyladenylate:CoA propionyltransferase (EC 6.2.1.17, 6.2.1.1), encoded by bin18_SPAdes_re-assembly_contigs.fa_assembly.RAST.CDS.707 and bin18_SPAdes_re-assembly_contigs.fa_assembly.RAST.CDS.707_mRNA. KEGG R00926; MetaNetX MNXR138680.
- Phosphate + Propionyl-CoA ⇌ CoA + Propionyl phosphate in the cytosol. propanoyl-CoA:phosphate propanoyltransferase (EC 2.3.1.-, 2.3.1.222, 2.3.1.8), encoded by bin18_SPAdes_re-assembly_contigs.fa_assembly.RAST.CDS.2110 and bin18_SPAdes_re-assembly_contigs.fa_assembly.RAST.CDS.2284. Rhea 28049, 28047; KEGG R00921; MetaNetX MNXR102416.
- NADH + H+ + Propanal ⇌ NAD + Optal in the cytosol. Propane-1,3-diol:NAD+ 1-oxidoreductase (EC 1.1.1.202, 1.1.1.1), encoded by bin18_SPAdes_re-assembly_contigs.fa_assembly.RAST.CDS.295 and bin18_SPAdes_re-assembly_contigs.fa_assembly.RAST.CDS.1976 and bin18_SPAdes_re-assembly_contigs.fa_assembly.RAST.CDS.2269 and bin18_SPAdes_re-assembly_contigs.fa_assembly.RAST.CDS.1976_mRNA and bin18_SPAdes_re-assembly_contigs.fa_assembly.RAST.CDS.295_mRNA and bin18_SPAdes_re-assembly_contigs.fa_assembly.RAST.CDS.2269_mRNA. Rhea 50707; KEGG R02377; MetaNetX MNXR95727.
- CoA + 2-Oxobutyrate + 2 Oxidizedferredoxin → CO2 + H+ + Propionyl-CoA + 2 Reducedferredoxin in the cytosol. 2-oxobutanoate:ferredoxin 2-oxidoreductase (CoA-propanoylating) (EC 1.2.7.2, 1.2.7.1), encoded by bin18_SPAdes_re-assembly_contigs.fa_assembly.RAST.CDS.1874_mRNA and bin18_SPAdes_re-assembly_contigs.fa_assembly.RAST.CDS.1874 and bin18_SPAdes_re-assembly_contigs.fa_assembly.RAST.CDS.618 and bin18_SPAdes_re-assembly_contigs.fa_assembly.RAST.CDS.618_mRNA. KEGG R01199; MetaNetX MNXR106860.
- NH3 + 2-Oxobutyrate → 1-Aminocyclopropane-1-carboxylate + H2O in the cytosol. 1-aminocyclopropane-1-carboxylate aminohydrolase (isomerizing) (EC 4.1.99.4, 3.5.99.7), no gene assigned. Rhea 16934, 16936; KEGG R00997; MetaNetX MNXR95217.